Pyrimidine catabolism in Salmonella enterica subsp enterica serovar Agona str 52 F 08
Subsystem of AGORA2 Salmonella enterica subsp enterica serovar Agona str 52 F 08, a genome-scale metabolic model of Salmonella enterica subsp enterica serovar Agona str 52 F 08, version 2.01. It holds 16 reactions and 21 genes.

1. ATP:2-deoxy-5-hydroxymethylcytidine-5-diphosphate phosphotransferase
   2-Deoxy-5-hydroxymethylcytidine-5-diphosphate + ATP ⇌ 2-Deoxy-5-hydroxymethylcytidine-5-triphosphate + ADP  (cytosol)
   Genes: WP_000963846.1

2. Cytosine Deaminase, EC 3.5.4.1
   cytosine + H2O + H+ → Ammonium + uracil  (cytosol)
   Genes: SA52_RS15750 or WP_001180680.1

3. Pyrimidine-Nucleoside Phosphorylase (Uracil), EC 2.4.2.2, 2.4.2.3
   phosphate + Uridine ⇌ alpha-D-Ribose 1-phosphate + uracil  (cytosol)
   Genes: WP_001182428.1 or SA52_RS23930 or WP_000045169.1

4. dCTP aminohydrolase (dUMP-forming)
   dCTP + 2 H2O → dUMP + Ammonium + Diphosphate  (cytosol)
   Genes: SA52_RS22350 or WP_000553527.1

5. 5-Nucleotidase (dUMP), EC 3.1.3.5, 3.1.3.89
   dUMP + H2O → Deoxyuridine + phosphate  (cytosol)
   Genes: (SA52_RS25525 or SA52_RS08880 or SA52_RS23570) or SA52_RS10200

6. Dihydropyrimidinase (5, 6-Dihydrouracil), EC 3.5.2.2
   5,6-dihydrouracil + H2O → N-carbamoyl-beta-alaninate + H+  (cytosol)
   Genes: SA52_RS12040

7. Dihydropyrimidinase (Dihydrothymine), EC 3.5.2.2
   5,6-dihydrothymine + H2O → 3-Ureidoisobutyrate + H+  (cytosol)
   Genes: SA52_RS12040

8. DUTP Diphosphatase, EC 3.6.1.-, 3.6.1.23, 3.6.1.9
   dUTP + H2O → dUMP + H+ + Diphosphate  (cytosol)
   Genes: (WP_000976078.1 or SA52_RS14555) or (WP_001281933.1 or WP_001747665.1 or SA52_RS16350)

9. 5-Methylcytosine aminohydrolase, EC 3.5.4.1
   5-Methylcytosine + H2O + H+ → Ammonium + Thymine  (cytosol)
   Genes: WP_001180680.1 or SA52_RS15750

10. Thymidine Phosphorylase, EC 2.4.2.2, 2.4.2.4
   phosphate + Thymidine ⇌ 2-Deoxy-D-ribose 1-phosphate + Thymine  (cytosol)
   Genes: SA52_RS25840 or WP_000477840.1

11. 5-Nucleotidase (UMP), EC 3.1.3.5
   H2O + UMP → phosphate + Uridine  (cytosol)
   Genes: SA52_RS25525 or SA52_RS23570 or SA52_RS08880

12. 5-Nucleotidase (dCMP), EC 3.1.3.5, 3.1.3.89
   dCMP + H2O → Deoxycytidine + phosphate  (cytosol)
   Genes: SA52_RS08880 or SA52_RS23570 or SA52_RS25525

13. Deoxycytidine Deaminase, EC 3.5.4.5
   Deoxycytidine + H2O + H+ → Deoxyuridine + Ammonium  (cytosol)
   Genes: (WP_000553527.1 or SA52_RS22350) or SA52_RS09115

14. 5-Nucleotidase (CMP), EC 3.1.3.5, 3.1.3.91
   CMP + H2O → Cytidine + phosphate  (cytosol)
   Genes: SA52_RS25525 or SA52_RS23570 or SA52_RS08880

15. Cytidine Deaminase, EC 3.5.4.5
   Cytidine + H2O + H+ → Ammonium + Uridine  (cytosol)
   Genes: (SA52_RS22350 or WP_000553527.1) or SA52_RS09115

16. 5-Nucleotidase (dTMP), EC 3.1.3.35, 3.1.3.5, 3.1.3.89
   dTMP + H2O → phosphate + Thymidine  (cytosol)
   Genes: SA52_RS25525 or SA52_RS23570 or SA52_RS08880